One subsystem of ecHuman-basic (HanhanXioyoge/ECOMAP), a genome-scale metabolic model of Homo sapiens: 5878 reactions and 651 genes (part 2 of 26).
The model file names no subsystems; reactions are grouped by the subsystem or pathway that their identifiers have in BiGG, VMH, KEGG or MetaCyc, so a group may be only a fragment of its pathway.

- L-carnitine [mitochondria] + ocosatetraenoylcarnitine [cytosol] -> L-carnitine [cytosol] + ocosatetraenoylcarnitine [mitochondria]. (reversible), encoded by SLC22A9 or SLC22A1 or SLC25A20 or SLC25A29 or SLC22A4.
- (4Z,7Z,10Z,13Z,16Z)-docosapentaenoylcarnitine [mitochondria] + L-carnitine [cytosol] -> (4Z,7Z,10Z,13Z,16Z)-docosapentaenoylcarnitine [cytosol] + L-carnitine [mitochondria]. (reversible), encoded by SLC22A9 or SLC22A1 or SLC25A20 or SLC25A29 or SLC22A4.
- (4Z,7Z,10Z,13Z,16Z)-docosapentaenoylcarnitine [cytosol] <-> (4Z,7Z,10Z,13Z,16Z)-docosapentaenoylcarnitine [mitochondria]. Transport into the Mitochondria (Carnitine) (EC 3.5.4.12), encoded by SLC25A20.
- (4Z,7Z,10Z,13Z,16Z)-docosapentaenoylcarnitine [cytosol] + L-carnitine [mitochondria] -> (4Z,7Z,10Z,13Z,16Z)-docosapentaenoylcarnitine [mitochondria] + L-carnitine [cytosol]. MAR02764, encoded by SLC22A9 or SLC22A1 or SLC25A20 or SLC25A29 or SLC22A4.
- eicosadienoylcarnitine [mitochondria] + L-carnitine [cytosol] -> eicosadienoylcarnitine [cytosol] + L-carnitine [mitochondria]. MAR02769, encoded by SLC22A9 or SLC22A1 or SLC25A20 or SLC25A29 or SLC22A4.
- eicosadienoylcarnitine [cytosol] + L-carnitine [mitochondria] -> eicosadienoylcarnitine [mitochondria] + L-carnitine [cytosol]. (reversible), encoded by SLC22A9 or SLC22A1 or SLC25A20 or SLC25A29 or SLC22A4.
- (13Z,16Z)-docosadienoylcarnitine [mitochondria] + L-carnitine [cytosol] -> (13Z,16Z)-docosadienoylcarnitine [cytosol] + L-carnitine [mitochondria]. (reversible), encoded by SLC22A9 or SLC22A1 or SLC25A20 or SLC25A29 or SLC22A4.
- (13Z,16Z)-docosadienoylcarnitine [cytosol] + L-carnitine [mitochondria] -> (13Z,16Z)-docosadienoylcarnitine [mitochondria] + L-carnitine [cytosol]. MAR02772, encoded by SLC22A9 or SLC22A1 or SLC25A20 or SLC25A29 or SLC22A4.
- 10,13,16-docosatrienoylcarnitine [mitochondria] + L-carnitine [cytosol] -> 10,13,16-docosatrienoylcarnitine [cytosol] + L-carnitine [mitochondria]. (reversible), encoded by SLC22A9 or SLC22A1 or SLC25A20 or SLC25A29 or SLC22A4.
- 10,13,16-docosatrienoylcarnitine [cytosol] + L-carnitine [mitochondria] -> 10,13,16-docosatrienoylcarnitine [mitochondria] + L-carnitine [cytosol]. MAR02775, encoded by SLC22A9 or SLC22A1 or SLC25A20 or SLC25A29 or SLC22A4.
- L-carnitine [cytosol] + O-acetylcarnitine [endoplasmic reticulum] -> L-carnitine [endoplasmic reticulum] + O-acetylcarnitine [cytosol]. MAR02778, encoded by SLC22A5.
- L-carnitine [endoplasmic reticulum] + tridecanoylcarnitine [cytosol] -> L-carnitine [cytosol] + tridecanoylcarnitine [endoplasmic reticulum]. (reversible), encoded by SLC22A5.
- L-carnitine [cytosol] + malonyl-carnitine [endoplasmic reticulum] -> L-carnitine [endoplasmic reticulum] + malonyl-carnitine [cytosol]. MAR02783, encoded by SLC25A20 or SLC25A29.
- L-carnitine [endoplasmic reticulum] + tetradecanoylcarnitine [cytosol] -> L-carnitine [cytosol] + tetradecanoylcarnitine [endoplasmic reticulum]. (reversible), encoded by SLC22A5.
- L-carnitine [cytosol] + tridecanoylcarnitine [endoplasmic reticulum] -> L-carnitine [endoplasmic reticulum] + tridecanoylcarnitine [cytosol]. MAR02789, encoded by SLC22A5.
- L-carnitine [endoplasmic reticulum] + tetradecenoylcarnitine(5) [cytosol] -> L-carnitine [cytosol] + tetradecenoylcarnitine(5) [endoplasmic reticulum]. (reversible), encoded by SLC22A5.
- L-carnitine [cytosol] + tetradecanoylcarnitine [endoplasmic reticulum] -> L-carnitine [endoplasmic reticulum] + tetradecanoylcarnitine [cytosol]. MAR02791, encoded by SLC22A5.
- L-carnitine [endoplasmic reticulum] + tetradecenoylcarnitine(7) [cytosol] -> L-carnitine [cytosol] + tetradecenoylcarnitine(7) [endoplasmic reticulum]. (reversible), encoded by SLC22A5.
- L-carnitine [cytosol] + tetradecenoylcarnitine(5) [endoplasmic reticulum] -> L-carnitine [endoplasmic reticulum] + tetradecenoylcarnitine(5) [cytosol]. MAR02793, encoded by SLC22A5.
- L-carnitine [endoplasmic reticulum] + tetradecenoylcarnitine(9) [cytosol] -> L-carnitine [cytosol] + tetradecenoylcarnitine(9) [endoplasmic reticulum]. (reversible), encoded by SLC22A5.
- L-carnitine [cytosol] + tetradecenoylcarnitine(7) [endoplasmic reticulum] -> L-carnitine [endoplasmic reticulum] + tetradecenoylcarnitine(7) [cytosol]. MAR02795, encoded by SLC22A5.
- L-carnitine [endoplasmic reticulum] + pentadecanoylcarnitine [cytosol] -> L-carnitine [cytosol] + pentadecanoylcarnitine [endoplasmic reticulum]. (reversible), encoded by SLC22A5.
- L-carnitine [cytosol] + tetradecenoylcarnitine(9) [endoplasmic reticulum] -> L-carnitine [endoplasmic reticulum] + tetradecenoylcarnitine(9) [cytosol]. MAR02797, encoded by SLC22A5.
- L-carnitine [endoplasmic reticulum] + L-palmitoylcarnitine [cytosol] -> L-carnitine [cytosol] + L-palmitoylcarnitine [endoplasmic reticulum]. (reversible), encoded by SLC22A5.
- L-carnitine [cytosol] + pentadecanoylcarnitine [endoplasmic reticulum] -> L-carnitine [endoplasmic reticulum] + pentadecanoylcarnitine [cytosol]. MAR02799, encoded by SLC22A5.
- hexadecenoylcarnitine(9) [cytosol] + L-carnitine [endoplasmic reticulum] -> hexadecenoylcarnitine(9) [endoplasmic reticulum] + L-carnitine [cytosol]. (reversible), encoded by SLC22A5.
- hexadecenoylcarnitine(9) [endoplasmic reticulum] + L-carnitine [cytosol] -> hexadecenoylcarnitine(9) [cytosol] + L-carnitine [endoplasmic reticulum]. MAR02805, encoded by SLC22A5.
- hexadecenoylcarnitine(9) [cytosol] <-> hexadecenoylcarnitine(9) [extracellular]. Passive Diffusion into Extracellular Space, no gene assigned.
- hexadecenoylcarnitine(9) [extracellular] + Na+ [extracellular] -> hexadecenoylcarnitine(9) [cytosol] + Na+ [cytosol]. Uptake via Octn2 Transporter into Extracellular Space, encoded by SLC1A5 or SLC22A5.
- L-carnitine [endoplasmic reticulum] + palmitoleoyl-carnitine [cytosol] -> L-carnitine [cytosol] + palmitoleoyl-carnitine [endoplasmic reticulum]. (reversible), encoded by SLC22A5.
- L-carnitine [cytosol] + L-palmitoylcarnitine [endoplasmic reticulum] -> L-carnitine [endoplasmic reticulum] + L-palmitoylcarnitine [cytosol]. MAR02801, encoded by SLC22A5.
- heptadecanoylcarnitine [cytosol] + L-carnitine [endoplasmic reticulum] -> heptadecanoylcarnitine [endoplasmic reticulum] + L-carnitine [cytosol]. (reversible), encoded by SLC22A5.
- heptadecanoylcarnitine [endoplasmic reticulum] + L-carnitine [cytosol] -> heptadecanoylcarnitine [cytosol] + L-carnitine [endoplasmic reticulum]. MAR02811, encoded by SLC22A5.
- heptadecenoylcarnitine(7) [cytosol] + L-carnitine [endoplasmic reticulum] -> heptadecenoylcarnitine(7) [endoplasmic reticulum] + L-carnitine [cytosol]. (reversible), encoded by SLC22A5.
- heptadecenoylcarnitine(7) [endoplasmic reticulum] + L-carnitine [cytosol] -> heptadecenoylcarnitine(7) [cytosol] + L-carnitine [endoplasmic reticulum]. MAR02813, encoded by SLC22A5.
- heptadecenoylcarnitine(8) [cytosol] + L-carnitine [endoplasmic reticulum] -> heptadecenoylcarnitine(8) [endoplasmic reticulum] + L-carnitine [cytosol]. (reversible), encoded by SLC22A5.
- heptadecenoylcarnitine(8) [endoplasmic reticulum] + L-carnitine [cytosol] -> heptadecenoylcarnitine(8) [cytosol] + L-carnitine [endoplasmic reticulum]. MAR02815, encoded by SLC22A5.
- L-carnitine [endoplasmic reticulum] + stearoylcarnitine [cytosol] -> L-carnitine [cytosol] + stearoylcarnitine [endoplasmic reticulum]. (reversible), encoded by SLC22A5.
- L-carnitine [cytosol] + palmitoleoyl-carnitine [endoplasmic reticulum] -> L-carnitine [endoplasmic reticulum] + palmitoleoyl-carnitine [cytosol]. MAR02807, encoded by SLC22A5.
- L-carnitine [endoplasmic reticulum] + octadecenoylcarnitine(5) [cytosol] -> L-carnitine [cytosol] + octadecenoylcarnitine(5) [endoplasmic reticulum]. (reversible), encoded by SLC22A5.
- L-carnitine [cytosol] + stearoylcarnitine [endoplasmic reticulum] -> L-carnitine [endoplasmic reticulum] + stearoylcarnitine [cytosol]. MAR02817, encoded by SLC22A5.
- L-carnitine [endoplasmic reticulum] + octadecenoylcarnitine(7) [cytosol] -> L-carnitine [cytosol] + octadecenoylcarnitine(7) [endoplasmic reticulum]. (reversible), encoded by SLC22A5.
- L-carnitine [cytosol] + octadecenoylcarnitine(5) [endoplasmic reticulum] -> L-carnitine [endoplasmic reticulum] + octadecenoylcarnitine(5) [cytosol]. MAR02821, encoded by SLC22A5.
- L-carnitine [endoplasmic reticulum] + L-oleoylcarnitine [cytosol] -> L-carnitine [cytosol] + L-oleoylcarnitine [endoplasmic reticulum]. MAR02825, encoded by SLC22A5.
- L-carnitine [cytosol] + octadecenoylcarnitine(7) [endoplasmic reticulum] -> L-carnitine [endoplasmic reticulum] + octadecenoylcarnitine(7) [cytosol]. MAR02823, encoded by SLC22A5.
- (9E)-octadecenoylcarnitine [cytosol] + L-carnitine [endoplasmic reticulum] -> (9E)-octadecenoylcarnitine [endoplasmic reticulum] + L-carnitine [cytosol]. MAR02829, encoded by SLC22A5.
- L-carnitine [cytosol] + octadecenoylcarnitine(11) [endoplasmic reticulum] -> L-carnitine [endoplasmic reticulum] + octadecenoylcarnitine(11) [cytosol]. MAR02831, encoded by SLC22A5.
- L-carnitine [endoplasmic reticulum] + octadecenoylcarnitine(11) [cytosol] -> L-carnitine [cytosol] + octadecenoylcarnitine(11) [endoplasmic reticulum]. (reversible), encoded by SLC22A5.
- L-carnitine [cytosol] + nonadecanoylcarnitine [endoplasmic reticulum] -> L-carnitine [endoplasmic reticulum] + nonadecanoylcarnitine [cytosol]. MAR02835, encoded by SLC22A5.
- (6Z,9Z)-octadecadienoylcarnitine [cytosol] + L-carnitine [endoplasmic reticulum] -> (6Z,9Z)-octadecadienoylcarnitine [endoplasmic reticulum] + L-carnitine [cytosol]. MAR02833, encoded by SLC22A5.
- eicosanoylcarnitine [endoplasmic reticulum] + L-carnitine [cytosol] -> eicosanoylcarnitine [cytosol] + L-carnitine [endoplasmic reticulum]. MAR02837, encoded by SLC22A5.
- eicosanoylcarnitine [cytosol] + L-carnitine [endoplasmic reticulum] -> eicosanoylcarnitine [endoplasmic reticulum] + L-carnitine [cytosol]. (reversible), encoded by SLC22A5.
- eicosenoylcarnitine(9) [endoplasmic reticulum] + L-carnitine [cytosol] -> eicosenoylcarnitine(9) [cytosol] + L-carnitine [endoplasmic reticulum]. MAR02839, encoded by SLC22A5.
- eicosenoylcarnitine(9) [cytosol] + L-carnitine [endoplasmic reticulum] -> eicosenoylcarnitine(9) [endoplasmic reticulum] + L-carnitine [cytosol]. (reversible), encoded by SLC22A5.
- eicosenoylcarnitine(11) [endoplasmic reticulum] + L-carnitine [cytosol] -> eicosenoylcarnitine(11) [cytosol] + L-carnitine [endoplasmic reticulum]. MAR02841, encoded by SLC22A5.
- eicosenoylcarnitine(11) [cytosol] + L-carnitine [endoplasmic reticulum] -> eicosenoylcarnitine(11) [endoplasmic reticulum] + L-carnitine [cytosol]. (reversible), encoded by SLC22A5.
- eicosenoylcarnitine(7) [endoplasmic reticulum] + L-carnitine [cytosol] -> eicosenoylcarnitine(7) [cytosol] + L-carnitine [endoplasmic reticulum]. MAR02843, encoded by SLC22A5.
- eicosenoylcarnitine(7) [cytosol] + L-carnitine [endoplasmic reticulum] -> eicosenoylcarnitine(7) [endoplasmic reticulum] + L-carnitine [cytosol]. (reversible), encoded by SLC22A5.
- (8Z,11Z)-eicosadienoylcarnitine [endoplasmic reticulum] + L-carnitine [cytosol] -> (8Z,11Z)-eicosadienoylcarnitine [cytosol] + L-carnitine [endoplasmic reticulum]. (reversible), encoded by SLC22A5.
- (8Z,11Z)-eicosadienoylcarnitine [cytosol] + L-carnitine [endoplasmic reticulum] -> (8Z,11Z)-eicosadienoylcarnitine [endoplasmic reticulum] + L-carnitine [cytosol]. MAR02845, encoded by SLC22A5.
- (5Z,8Z,11Z)-eicosatrienoylcarnitine [endoplasmic reticulum] + L-carnitine [cytosol] -> (5Z,8Z,11Z)-eicosatrienoylcarnitine [cytosol] + L-carnitine [endoplasmic reticulum]. (reversible), encoded by SLC22A5.
- (5Z,8Z,11Z)-eicosatrienoylcarnitine [cytosol] + L-carnitine [endoplasmic reticulum] -> (5Z,8Z,11Z)-eicosatrienoylcarnitine [endoplasmic reticulum] + L-carnitine [cytosol]. MAR02847, encoded by SLC22A5.
- heneicosanoylcarnitine [endoplasmic reticulum] + L-carnitine [cytosol] -> heneicosanoylcarnitine [cytosol] + L-carnitine [endoplasmic reticulum]. MAR02849, encoded by SLC22A5.
- heneicosanoylcarnitine [cytosol] + L-carnitine [endoplasmic reticulum] -> heneicosanoylcarnitine [endoplasmic reticulum] + L-carnitine [cytosol]. (reversible), encoded by SLC22A5.
- docosanoylcarnitine [endoplasmic reticulum] + L-carnitine [cytosol] -> docosanoylcarnitine [cytosol] + L-carnitine [endoplasmic reticulum]. MAR02851, encoded by SLC22A5.
- docosanoylcarnitine [cytosol] + L-carnitine [endoplasmic reticulum] -> docosanoylcarnitine [endoplasmic reticulum] + L-carnitine [cytosol]. (reversible), encoded by SLC22A5.
- docosenoylcarnitine [endoplasmic reticulum] + L-carnitine [cytosol] -> docosenoylcarnitine [cytosol] + L-carnitine [endoplasmic reticulum]. MAR02853, encoded by SLC22A5.
- docosenoylcarnitine [cytosol] + L-carnitine [endoplasmic reticulum] -> docosenoylcarnitine [endoplasmic reticulum] + L-carnitine [cytosol]. (reversible), encoded by SLC22A5.
- docosenoylcarnitine(11) [endoplasmic reticulum] + L-carnitine [cytosol] -> docosenoylcarnitine(11) [cytosol] + L-carnitine [endoplasmic reticulum]. MAR02855, encoded by SLC22A5.
- docosenoylcarnitine(11) [cytosol] + L-carnitine [endoplasmic reticulum] -> docosenoylcarnitine(11) [endoplasmic reticulum] + L-carnitine [cytosol]. (reversible), encoded by SLC22A5.
- L-carnitine [cytosol] + octadecatrienoylcarnitine [endoplasmic reticulum] -> L-carnitine [endoplasmic reticulum] + octadecatrienoylcarnitine [cytosol]. MAR02857, encoded by SLC22A5.
- L-carnitine [endoplasmic reticulum] + nonadecanoylcarnitine [cytosol] -> L-carnitine [cytosol] + nonadecanoylcarnitine [endoplasmic reticulum]. (reversible), encoded by SLC22A5.
- (6Z,9Z,12Z,15Z)-octadecatetraenoylcarnitine [endoplasmic reticulum] + L-carnitine [cytosol] -> (6Z,9Z,12Z,15Z)-octadecatetraenoylcarnitine [cytosol] + L-carnitine [endoplasmic reticulum]. (reversible), encoded by SLC22A5.
- (6Z,9Z,12Z,15Z)-octadecatetraenoylcarnitine [cytosol] + L-carnitine [endoplasmic reticulum] -> (6Z,9Z,12Z,15Z)-octadecatetraenoylcarnitine [endoplasmic reticulum] + L-carnitine [cytosol]. MAR02861, encoded by SLC22A5.
- (8Z,11Z,14Z,17Z)-eicosatetraenoylcarnitine [endoplasmic reticulum] + L-carnitine [cytosol] -> (8Z,11Z,14Z,17Z)-eicosatetraenoylcarnitine [cytosol] + L-carnitine [endoplasmic reticulum]. (reversible), encoded by SLC22A5.
- (8Z,11Z,14Z,17Z)-eicosatetraenoylcarnitine [cytosol] + L-carnitine [endoplasmic reticulum] -> (8Z,11Z,14Z,17Z)-eicosatetraenoylcarnitine [endoplasmic reticulum] + L-carnitine [cytosol]. MAR02863, encoded by SLC22A5.
- (5Z,8Z,11Z,14Z,17Z)-eicosapentaenoylcarnitine [endoplasmic reticulum] + L-carnitine [cytosol] -> (5Z,8Z,11Z,14Z,17Z)-eicosapentaenoylcarnitine [cytosol] + L-carnitine [endoplasmic reticulum]. (reversible), encoded by SLC22A5.
- (5Z,8Z,11Z,14Z,17Z)-eicosapentaenoylcarnitine [cytosol] + L-carnitine [endoplasmic reticulum] -> (5Z,8Z,11Z,14Z,17Z)-eicosapentaenoylcarnitine [endoplasmic reticulum] + L-carnitine [cytosol]. MAR02865, encoded by SLC22A5.
- (7Z,10Z,13Z,16Z,19Z)-docosapentaenoylcarnitine [endoplasmic reticulum] + L-carnitine [cytosol] -> (7Z,10Z,13Z,16Z,19Z)-docosapentaenoylcarnitine [cytosol] + L-carnitine [endoplasmic reticulum]. (reversible), encoded by SLC22A5.
- (7Z,10Z,13Z,16Z,19Z)-docosapentaenoylcarnitine [cytosol] + L-carnitine [endoplasmic reticulum] -> (7Z,10Z,13Z,16Z,19Z)-docosapentaenoylcarnitine [endoplasmic reticulum] + L-carnitine [cytosol]. MAR02867, encoded by SLC22A5.
- docosahexaenoylcarnitine [endoplasmic reticulum] + L-carnitine [cytosol] -> docosahexaenoylcarnitine [cytosol] + L-carnitine [endoplasmic reticulum]. MAR02869, encoded by SLC22A5.
- docosahexaenoylcarnitine [cytosol] + L-carnitine [endoplasmic reticulum] -> docosahexaenoylcarnitine [endoplasmic reticulum] + L-carnitine [cytosol]. (reversible), encoded by SLC22A5.
- (11Z,14Z,17Z)-eicosatrienoylcarnitine [endoplasmic reticulum] + L-carnitine [cytosol] -> (11Z,14Z,17Z)-eicosatrienoylcarnitine [cytosol] + L-carnitine [endoplasmic reticulum]. (reversible), encoded by SLC22A5.
- (11Z,14Z,17Z)-eicosatrienoylcarnitine [cytosol] + L-carnitine [endoplasmic reticulum] -> (11Z,14Z,17Z)-eicosatrienoylcarnitine [endoplasmic reticulum] + L-carnitine [cytosol]. MAR02871, encoded by SLC22A5.
- 13,16,19-docosatrienoylcarnitine [endoplasmic reticulum] + L-carnitine [cytosol] -> 13,16,19-docosatrienoylcarnitine [cytosol] + L-carnitine [endoplasmic reticulum]. (reversible), encoded by SLC22A5.
- 13,16,19-docosatrienoylcarnitine [cytosol] + L-carnitine [endoplasmic reticulum] -> 13,16,19-docosatrienoylcarnitine [endoplasmic reticulum] + L-carnitine [cytosol]. MAR02873, encoded by SLC22A5.
- 10,13,16,19-docosatetraenoylcarnitine [endoplasmic reticulum] + L-carnitine [cytosol] -> 10,13,16,19-docosatetraenoylcarnitine [cytosol] + L-carnitine [endoplasmic reticulum]. (reversible), encoded by SLC22A5.
- 10,13,16,19-docosatetraenoylcarnitine [cytosol] + L-carnitine [endoplasmic reticulum] -> 10,13,16,19-docosatetraenoylcarnitine [endoplasmic reticulum] + L-carnitine [cytosol]. MAR02875, encoded by SLC22A5.
- 12,15,18,21-tetracosatetraenoylcarnitine [endoplasmic reticulum] + L-carnitine [cytosol] -> 12,15,18,21-tetracosatetraenoylcarnitine [cytosol] + L-carnitine [endoplasmic reticulum]. (reversible), encoded by SLC22A5.
- 12,15,18,21-tetracosatetraenoylcarnitine [cytosol] + L-carnitine [endoplasmic reticulum] -> 12,15,18,21-tetracosatetraenoylcarnitine [endoplasmic reticulum] + L-carnitine [cytosol]. MAR02878, encoded by SLC22A5.
- L-carnitine [cytosol] + linoleic-carnitine [endoplasmic reticulum] -> L-carnitine [endoplasmic reticulum] + linoleic-carnitine [cytosol]. MAR02880, encoded by SLC22A5.
- L-carnitine [endoplasmic reticulum] + octadecatrienoylcarnitine [cytosol] -> L-carnitine [cytosol] + octadecatrienoylcarnitine [endoplasmic reticulum]. (reversible), encoded by SLC22A5.
- gamma-linolenoylcarnitine [endoplasmic reticulum] + L-carnitine [cytosol] -> gamma-linolenoylcarnitine [cytosol] + L-carnitine [endoplasmic reticulum]. MAR02884, encoded by SLC22A5.
- gamma-linolenoylcarnitine [cytosol] + L-carnitine [endoplasmic reticulum] -> gamma-linolenoylcarnitine [endoplasmic reticulum] + L-carnitine [cytosol]. (reversible), encoded by SLC22A5.
- eicosatrienoylcarnitine [endoplasmic reticulum] + L-carnitine [cytosol] -> eicosatrienoylcarnitine [cytosol] + L-carnitine [endoplasmic reticulum]. MAR02888, encoded by SLC22A5.
- eicosatrienoylcarnitine [cytosol] + L-carnitine [endoplasmic reticulum] -> eicosatrienoylcarnitine [endoplasmic reticulum] + L-carnitine [cytosol]. (reversible), encoded by SLC22A5.
- arachidonyl-carnitine [endoplasmic reticulum] + L-carnitine [cytosol] -> arachidonyl-carnitine [cytosol] + L-carnitine [endoplasmic reticulum]. MAR02892, encoded by SLC22A5.
- arachidonyl-carnitine [cytosol] + L-carnitine [endoplasmic reticulum] -> arachidonyl-carnitine [endoplasmic reticulum] + L-carnitine [cytosol]. (reversible), encoded by SLC22A5.
- L-carnitine [cytosol] + ocosatetraenoylcarnitine [endoplasmic reticulum] -> L-carnitine [endoplasmic reticulum] + ocosatetraenoylcarnitine [cytosol]. MAR02896, encoded by SLC22A5.
- L-carnitine [endoplasmic reticulum] + linoleic-carnitine [cytosol] -> L-carnitine [cytosol] + linoleic-carnitine [endoplasmic reticulum]. (reversible), encoded by SLC22A5.
- (4Z,7Z,10Z,13Z,16Z)-docosapentaenoylcarnitine [endoplasmic reticulum] + L-carnitine [cytosol] -> (4Z,7Z,10Z,13Z,16Z)-docosapentaenoylcarnitine [cytosol] + L-carnitine [endoplasmic reticulum]. (reversible), encoded by SLC22A5.
- (4Z,7Z,10Z,13Z,16Z)-docosapentaenoylcarnitine [cytosol] + L-carnitine [endoplasmic reticulum] -> (4Z,7Z,10Z,13Z,16Z)-docosapentaenoylcarnitine [endoplasmic reticulum] + L-carnitine [cytosol]. MAR02898, encoded by SLC22A5.
- eicosadienoylcarnitine [endoplasmic reticulum] + L-carnitine [cytosol] -> eicosadienoylcarnitine [cytosol] + L-carnitine [endoplasmic reticulum]. MAR02900, encoded by SLC22A5.
- eicosadienoylcarnitine [cytosol] + L-carnitine [endoplasmic reticulum] -> eicosadienoylcarnitine [endoplasmic reticulum] + L-carnitine [cytosol]. (reversible), encoded by SLC22A5.
- (13Z,16Z)-docosadienoylcarnitine [endoplasmic reticulum] + L-carnitine [cytosol] -> (13Z,16Z)-docosadienoylcarnitine [cytosol] + L-carnitine [endoplasmic reticulum]. (reversible), encoded by SLC22A5.
- (13Z,16Z)-docosadienoylcarnitine [cytosol] + L-carnitine [endoplasmic reticulum] -> (13Z,16Z)-docosadienoylcarnitine [endoplasmic reticulum] + L-carnitine [cytosol]. MAR02902, encoded by SLC22A5.
- 10,13,16-docosatrienoylcarnitine [endoplasmic reticulum] + L-carnitine [cytosol] -> 10,13,16-docosatrienoylcarnitine [cytosol] + L-carnitine [endoplasmic reticulum]. (reversible), encoded by SLC22A5.
- 10,13,16-docosatrienoylcarnitine [cytosol] + L-carnitine [endoplasmic reticulum] -> 10,13,16-docosatrienoylcarnitine [endoplasmic reticulum] + L-carnitine [cytosol]. MAR02904, encoded by SLC22A5.
- L-carnitine [cytosol] + tricosanoylcarnitine [endoplasmic reticulum] -> L-carnitine [endoplasmic reticulum] + tricosanoylcarnitine [cytosol]. MAR02907, encoded by SLC22A5.
- L-carnitine [endoplasmic reticulum] + ocosatetraenoylcarnitine [cytosol] -> L-carnitine [cytosol] + ocosatetraenoylcarnitine [endoplasmic reticulum]. (reversible), encoded by SLC22A5.
- L-carnitine [cytosol] + tetracosanoylcarnitine [endoplasmic reticulum] -> L-carnitine [endoplasmic reticulum] + tetracosanoylcarnitine [cytosol]. MAR02910, encoded by SLC22A5.
- L-carnitine [endoplasmic reticulum] + tricosanoylcarnitine [cytosol] -> L-carnitine [cytosol] + tricosanoylcarnitine [endoplasmic reticulum]. (reversible), encoded by SLC22A5.
- (15Z)-tetracosenoylcarnitine [endoplasmic reticulum] + L-carnitine [cytosol] -> (15Z)-tetracosenoylcarnitine [cytosol] + L-carnitine [endoplasmic reticulum]. (reversible), encoded by SLC22A5.
- (15Z)-tetracosenoylcarnitine [cytosol] <-> (15Z)-tetracosenoylcarnitine [mitochondria]. Transport into the Mitochondria (Carnitine) (EC 1.14.13.39), encoded by SLC25A20.
- (15Z)-tetracosenoylcarnitine [cytosol] + L-carnitine [endoplasmic reticulum] -> (15Z)-tetracosenoylcarnitine [endoplasmic reticulum] + L-carnitine [cytosol]. MAR02913, encoded by SLC22A5.
- hexacosanoylcarnitine [endoplasmic reticulum] + L-carnitine [cytosol] -> hexacosanoylcarnitine [cytosol] + L-carnitine [endoplasmic reticulum]. MAR02916, encoded by SLC22A5.
- hexacosanoylcarnitine [cytosol] <-> hexacosanoylcarnitine [mitochondria]. Transport into the Mitochondria (Carnitine), encoded by SLC25A20.
- hexacosanoylcarnitine [cytosol] + L-carnitine [endoplasmic reticulum] -> hexacosanoylcarnitine [endoplasmic reticulum] + L-carnitine [cytosol]. (reversible), encoded by SLC22A5.
- hexacosenoylcarnitine [endoplasmic reticulum] + L-carnitine [cytosol] -> hexacosenoylcarnitine [cytosol] + L-carnitine [endoplasmic reticulum]. MAR02919, encoded by SLC22A5.
- hexacosenoylcarnitine [cytosol] + L-carnitine [endoplasmic reticulum] -> hexacosenoylcarnitine [endoplasmic reticulum] + L-carnitine [cytosol]. (reversible), encoded by SLC22A5.
- (9Z,12Z,15Z,18Z,21Z)-tetracosapentaenoylcarnitine [endoplasmic reticulum] + L-carnitine [cytosol] -> (9Z,12Z,15Z,18Z,21Z)-tetracosapentaenoylcarnitine [cytosol] + L-carnitine [endoplasmic reticulum]. (reversible), encoded by SLC22A5.
- (9Z,12Z,15Z,18Z,21Z)-tetracosapentaenoylcarnitine [cytosol] <-> (9Z,12Z,15Z,18Z,21Z)-tetracosapentaenoylcarnitine [mitochondria]. Transport into the Mitochondria (Carnitine), encoded by SLC25A20.
- (9Z,12Z,15Z,18Z,21Z)-tetracosapentaenoylcarnitine [cytosol] + L-carnitine [endoplasmic reticulum] -> (9Z,12Z,15Z,18Z,21Z)-tetracosapentaenoylcarnitine [endoplasmic reticulum] + L-carnitine [cytosol]. MAR02922, encoded by SLC22A5.
- (9Z,12Z,15Z,18Z)-tetracosatetraenoylcarnitine [endoplasmic reticulum] + L-carnitine [cytosol] -> (9Z,12Z,15Z,18Z)-tetracosatetraenoylcarnitine [cytosol] + L-carnitine [endoplasmic reticulum]. (reversible), encoded by SLC22A5.
- (9Z,12Z,15Z,18Z)-tetracosatetraenoylcarnitine [cytosol] <-> (9Z,12Z,15Z,18Z)-tetracosatetraenoylcarnitine [mitochondria]. Transport into the Mitochondria (Carnitine), encoded by SLC25A20.
- (9Z,12Z,15Z,18Z)-tetracosatetraenoylcarnitine [cytosol] + L-carnitine [endoplasmic reticulum] -> (9Z,12Z,15Z,18Z)-tetracosatetraenoylcarnitine [endoplasmic reticulum] + L-carnitine [cytosol]. MAR02925, encoded by SLC22A5.
- (6Z,9Z,12Z,15Z,18Z)-tetracosapentaenoylcarnitine [endoplasmic reticulum] + L-carnitine [cytosol] -> (6Z,9Z,12Z,15Z,18Z)-tetracosapentaenoylcarnitine [cytosol] + L-carnitine [endoplasmic reticulum]. (reversible), encoded by SLC22A5.
- (6Z,9Z,12Z,15Z,18Z)-tetracosapentaenoylcarnitine [cytosol] <-> (6Z,9Z,12Z,15Z,18Z)-tetracosapentaenoylcarnitine [mitochondria]. Transport into the Mitochondria (Carnitine) (EC 3.6.1.15), encoded by SLC25A20.
- (6Z,9Z,12Z,15Z,18Z)-tetracosapentaenoylcarnitine [cytosol] + L-carnitine [endoplasmic reticulum] -> (6Z,9Z,12Z,15Z,18Z)-tetracosapentaenoylcarnitine [endoplasmic reticulum] + L-carnitine [cytosol]. MAR02928, encoded by SLC22A5.
- (6Z,9Z,12Z,15Z,18Z,21Z)-tetracosahexaenoylcarnitine [endoplasmic reticulum] + L-carnitine [cytosol] -> (6Z,9Z,12Z,15Z,18Z,21Z)-tetracosahexaenoylcarnitine [cytosol] + L-carnitine [endoplasmic reticulum]. (reversible), encoded by SLC22A5.
- (6Z,9Z,12Z,15Z,18Z,21Z)-tetracosahexaenoylcarnitine [cytosol] + L-carnitine [endoplasmic reticulum] -> (6Z,9Z,12Z,15Z,18Z,21Z)-tetracosahexaenoylcarnitine [endoplasmic reticulum] + L-carnitine [cytosol]. MAR02931, encoded by SLC22A5.
- L-carnitine [cytosol] + malonyl-carnitine [peroxisome] -> L-carnitine [peroxisome] + malonyl-carnitine [cytosol]. MAR03027, no gene assigned.
- L-carnitine [peroxisome] + O-acetylcarnitine [cytosol] -> L-carnitine [cytosol] + O-acetylcarnitine [peroxisome]. (reversible), encoded by CRAT.
- L-carnitine [cytosol] + O-acetylcarnitine [peroxisome] -> L-carnitine [peroxisome] + O-acetylcarnitine [cytosol]. MAR03029, encoded by CRAT.
- L-carnitine [peroxisome] + L-octanoylcarnitine [cytosol] -> L-carnitine [cytosol] + L-octanoylcarnitine [peroxisome]. (reversible), encoded by SLC25A20 or SLC25A29.
- L-carnitine [cytosol] + L-octanoylcarnitine [peroxisome] -> L-carnitine [peroxisome] + L-octanoylcarnitine [cytosol]. MAR03033, encoded by SLC25A20 or SLC25A29.
- L-carnitine [peroxisome] + O-propanoylcarnitine [cytosol] -> L-carnitine [cytosol] + O-propanoylcarnitine [peroxisome]. (reversible), encoded by SLC25A20 or SLC25A29.
- L-carnitine [cytosol] + O-propanoylcarnitine [peroxisome] -> L-carnitine [peroxisome] + O-propanoylcarnitine [cytosol]. MAR03035, encoded by SLC25A20 or SLC25A29.
- O-propanoylcarnitine [cytosol] <-> O-propanoylcarnitine [mitochondria]. Transport into the Mitochondria from Cytosol (Carnitine), encoded by SLC25A20.
- Na+ [cytosol] + O-propanoylcarnitine [cytosol] -> Na+ [extracellular] + O-propanoylcarnitine [extracellular]. Transport of O-Propanoylcarnitine, encoded by SLC22A5.
- O-propanoylcarnitine [cytosol] <-> O-propanoylcarnitine [extracellular]. Transport of O-Propanoylcarnitine, Sodium Symport, no gene assigned.
- 2,6-dimethylheptanoyl-carnitine [mitochondria] + L-carnitine [cytosol] -> 2,6-dimethylheptanoyl-carnitine [cytosol] + L-carnitine [mitochondria]. (reversible), no gene assigned.
- 2,6-dimethylheptanoyl-carnitine [cytosol] <-> 2,6-dimethylheptanoyl-carnitine [mitochondria]. Transport of 2, 6 Dimethylheptanoyl Carnitine, Mitochondrial (EC 2.5.1.1), no gene assigned.
- 2,6-dimethylheptanoyl-carnitine [cytosol] + L-carnitine [mitochondria] -> 2,6-dimethylheptanoyl-carnitine [mitochondria] + L-carnitine [cytosol]. MAR08418, no gene assigned.
- L-carnitine [cytosol] + palmitolate [extracellular] -> L-carnitine [extracellular] + palmitolate [cytosol]. Transport of Hexadecenoate (N-C16:1) via Carnitine Antiport (reversible) (EC 2.7.8.27), no gene assigned.
- chloride [extracellular] + L-carnitine [extracellular] + 2 Na+ [extracellular] -> chloride [cytosol] + L-carnitine [cytosol] + 2 Na+ [cytosol]. Carnitine Transport by Atb0, encoded by SLC6A14.
- chloride [cytosol] + H+ [cytosol] + HCO3- [extracellular] + Na+ [extracellular] -> chloride [extracellular] + H+ [extracellular] + HCO3- [cytosol] + Na+ [cytosol]. Bicarbonate Transport (HCl/ (Hcl/NaHCO3 Antiport), encoded by SLC4A8 or SLC4A10.
- 2 chloride [extracellular] + H2O [cytosol] -> 2 chloride [cytosol] + H2O [extracellular]. Chloride Transport via Hydroxide Antiport (2:1) (EC 2.7.3.2), encoded by SLC26A6.
- chloride [cytosol] + K+ [cytosol] -> chloride [extracellular] + K+ [extracellular]. MAR05990, encoded by SLC12A7 or SLC12A4 or SLC12A5 or SLC12A6.
- chloride [extracellular] + H+ [extracellular] + HCO3- [cytosol] + Na+ [cytosol] -> chloride [cytosol] + H+ [cytosol] + HCO3- [extracellular] + Na+ [extracellular]. Bicarbonate Transport (HCl/ (Hcl/NaHCO3 Antiport) (reversible), encoded by SLC4A8 or SLC4A10.
- 3-ureidopropionate [cytosol] + chloride [cytosol] + 2 Na+ [cytosol] -> 3-ureidopropionate [extracellular] + chloride [extracellular] + 2 Na+ [extracellular]. Transport of 3-Ureidopropionate (reversible), no gene assigned.
- 3-ureidopropionate [extracellular] + chloride [extracellular] + 2 Na+ [extracellular] -> 3-ureidopropionate [cytosol] + chloride [cytosol] + 2 Na+ [cytosol]. Transport of 3-Ureidopropionate, no gene assigned.
- 3-ureidopropionate [cytosol] + H+ [cytosol] -> 3-ureidopropionate [extracellular] + H+ [extracellular]. Transport of 3-Ureidopropionate (reversible), no gene assigned.
- 3-ureidopropionate [extracellular] + H+ [extracellular] -> 3-ureidopropionate [cytosol] + H+ [cytosol]. Transport of 3-Ureidopropionate, no gene assigned.
- 3-ureidopropionate [extracellular] <-> 3-ureidopropionate [cytosol]. Transport of 3-Ureidopropionate, no gene assigned.
- betaine [cytosol] + chloride [cytosol] + Na+ [cytosol] -> betaine [extracellular] + chloride [extracellular] + Na+ [extracellular]. Betaine Transport by Bgt (reversible), encoded by SLC6A12.
- betaine [extracellular] + 2 Na+ [extracellular] -> betaine [cytosol] + 2 Na+ [cytosol]. MAR08889, encoded by SLC6A12.
- betaine [cytosol] <-> betaine [mitochondria]. MAR08890, no gene assigned.
- betaine [extracellular] + 2 chloride [extracellular] + 3 Na+ [extracellular] -> betaine [cytosol] + 2 chloride [cytosol] + 3 Na+ [cytosol]. MAR09603, encoded by SLC6A12.
- 4-aminobutyrate [cytosol] + chloride [cytosol] + Na+ [cytosol] -> 4-aminobutyrate [extracellular] + chloride [extracellular] + Na+ [extracellular]. GABA Transport by Bgt (reversible), encoded by SLC6A12.
- 4-aminobutyrate [extracellular] + 2 Na+ [extracellular] -> 4-aminobutyrate [cytosol] + 2 Na+ [cytosol]. MAR04691, encoded by SLC6A13 or SLC6A12 or SLC6A11 or SLC6A1.
- 4-aminobutyrate [cytosol] + ATP [cytosol] + H2O [cytosol] -> 4-aminobutyrate [extracellular] + ADP [cytosol] + H+ [cytosol] + Pi [cytosol]. GABA Secretion via Secretory Vesicle (ATP Driven), encoded by SLC32A1.
- 4-aminobutyrate [extracellular] + H+ [extracellular] -> 4-aminobutyrate [cytosol] + H+ [cytosol]. MAR08354, encoded by SLC36A1.
- 4-aminobutyrate [cytosol] <-> 4-aminobutyrate [mitochondria]. MAR04692, no gene assigned.
- 3 4-aminobutyrate [cytosol] + ATP [cytosol] + H2O [cytosol] -> 3 4-aminobutyrate [extracellular] + ADP [cytosol] + H+ [cytosol] + Pi [cytosol]. MAR07738, encoded by SLC32A1.
- 4-aminobutyrate [extracellular] + 2 chloride [extracellular] + 3 Na+ [extracellular] -> 4-aminobutyrate [cytosol] + 2 chloride [cytosol] + 3 Na+ [cytosol]. MAR09604, encoded by SLC6A12.
- 4-aminobutyrate [cytosol] -> 4-aminobutyrate [nucleus]. Transport of GABA, no gene assigned.
- 4-aminobutyrate [cytosol] + H+ [cytosol] -> 4-aminobutyrate [lysosome] + H+ [lysosome]. MAR08355, encoded by SLC36A1.
- 4-aminobutyrate [lysosome] + H+ [lysosome] -> 4-aminobutyrate [cytosol] + H+ [cytosol]. (reversible), encoded by SLC36A1.
- chloride [cytosol] + malonate [extracellular] -> chloride [extracellular] + malonate [cytosol]. Malonate Transport, Antiport with Chloride (reversible), no gene assigned.
- chloride [extracellular] + Na+ [extracellular] + taurine [extracellular] -> chloride [cytosol] + Na+ [cytosol] + taurine [cytosol]. Neurotransmitter:Sodium Symporter (Nss) Tcdb:2.A.22.3.3 (EC 2.3.1.86), encoded by SLC6A6.
- chloride [cytosol] + L-cysteate [cytosol] + 2 Na+ [cytosol] -> chloride [extracellular] + L-cysteate [extracellular] + 2 Na+ [extracellular]. Transport of L-Cysteate, Taurine Transport System (reversible), no gene assigned.
- 2 chloride [extracellular] + K+ [extracellular] + Na+ [extracellular] -> 2 chloride [cytosol] + K+ [cytosol] + Na+ [cytosol]. MAR04956, encoded by SLC12A2 or SLC12A1.
- 2-methylbutyrylglycine [cytosol] + chloride [cytosol] + 3 Na+ [cytosol] -> 2-methylbutyrylglycine [extracellular] + chloride [extracellular] + 3 Na+ [extracellular]. 2-Methylbutyrylglycine Transport, Extracellular, encoded by SLC6A5.
- 2-methylbutyrylglycine [extracellular] + chloride [extracellular] + 3 Na+ [extracellular] -> 2-methylbutyrylglycine [cytosol] + chloride [cytosol] + 3 Na+ [cytosol]. 2-Methylbutyrylglycine Transport, Extracellular (reversible), encoded by SLC6A5.
- 3-methylcrotonoylglycine [cytosol] + chloride [cytosol] + 3 Na+ [cytosol] -> 3-methylcrotonoylglycine [extracellular] + chloride [extracellular] + 3 Na+ [extracellular]. 3-Methyl-Crotonyl-Glycine Transport, Extracellular, encoded by SLC6A5.
- 3-methylcrotonoylglycine [extracellular] + chloride [extracellular] + 3 Na+ [extracellular] -> 3-methylcrotonoylglycine [cytosol] + chloride [cytosol] + 3 Na+ [cytosol]. 3-Methyl-Crotonyl-Glycine Transport, Extracellular (reversible), encoded by SLC6A5.
- chloride [cytosol] + isovalerylglycine [cytosol] + 3 Na+ [cytosol] -> chloride [extracellular] + isovalerylglycine [extracellular] + 3 Na+ [extracellular]. Isovalerylglycine Transport, Extracellular, encoded by SLC6A5.
- chloride [extracellular] + 2 Na+ [extracellular] + taurine [extracellular] -> chloride [cytosol] + 2 Na+ [cytosol] + taurine [cytosol]. MAR05454, encoded by SLC6A6.
- chloride [cytosol] + Losartan-E3174/ losartan-M6 [extracellular] -> chloride [extracellular] + Losartan-E3174/ losartan-M6 [cytosol]. uptake of Losartan-E3174 into hepatocytes, no gene assigned.
- chloride [extracellular] + glycine [extracellular] + 2 Na+ [extracellular] -> chloride [cytosol] + glycine [cytosol] + 2 Na+ [cytosol]. MAR05455, encoded by SLC6A9 or SLC6A14.
- chloride [cytosol] + Losartan-N2-glucuronide / Losartan-M7 [extracellular] -> chloride [extracellular] + Losartan-N2-glucuronide / Losartan-M7 [cytosol]. uptake of Losartan-N2-glucuronide / Losartan-M7 into hepatocytes, no gene assigned.
- chloride [extracellular] + glycine [extracellular] + 3 Na+ [extracellular] -> chloride [cytosol] + glycine [cytosol] + 3 Na+ [cytosol]. MAR05457, encoded by SLC6A5.
- chloride [cytosol] + Losartan [extracellular] -> chloride [extracellular] + Losartan [cytosol]. uptake of losartan via antiport into enterocytes, no gene assigned.
- chloride [extracellular] -> chloride [cytosol]. MAR06058, encoded by SLC26A7 or SLC26A9.
- chloride [cytosol] + Torasemide-M1 [extracellular] -> chloride [extracellular] + Torasemide-M1 [cytosol]. efflux of Torasemide-M1 into hepatic vein (reversible), no gene assigned.
- chloride [extracellular] + Na+ [extracellular] -> chloride [cytosol] + Na+ [cytosol]. MAR06524, encoded by SLC12A3.
- chloride [cytosol] + Torasemide-M3 [extracellular] -> chloride [extracellular] + Torasemide-M3 [cytosol]. efflux of Torasemide-M3 into hepatic vein (reversible), no gene assigned.
- chloride [extracellular] + HCO3- [cytosol] -> chloride [cytosol] + HCO3- [extracellular]. MAR06525, encoded by SLC4A1 or SLC26A4 or SLC26A3 or SLC4A9 or SLC4A3 or SLC4A2.
- chloride [cytosol] + Torasemide-M5 [extracellular] -> chloride [extracellular] + Torasemide-M5 [cytosol]. efflux of Torasemide-M5 into hepatic vein (reversible), no gene assigned.
- 2 chloride [extracellular] + Na+ [extracellular] + NH4+ [extracellular] -> 2 chloride [cytosol] + Na+ [cytosol] + NH4+ [cytosol]. MAR06526, encoded by SLC12A2 or SLC12A1.
- chloride [cytosol] + Torasemide [extracellular] -> chloride [extracellular] + Torasemide [cytosol]. efflux of Torasemide into hepatic vein (reversible), no gene assigned.
- chloride [extracellular] + NH4+ [extracellular] -> chloride [cytosol] + NH4+ [cytosol]. MAR06527, encoded by SLC12A7 or SLC12A4 or SLC12A6.
- chloride [cytosol] + hydroxide [mitochondria] -> chloride [mitochondria] + hydroxide [cytosol]. Chloride Hydroxide Mitochondrial Transport (reversible), no gene assigned.
- chloride [mitochondria] + hydroxide [cytosol] -> chloride [cytosol] + hydroxide [mitochondria]. Chloride Hydroxide Mitochondrial Transport, no gene assigned.
- chloride [cytosol] <-> chloride [mitochondria]. CLCFTRtm, no gene assigned.
- 2 chloride [extracellular] + hydroxide [cytosol] -> 2 chloride [cytosol] + hydroxide [extracellular]. MAR06533, encoded by SLC26A6.
- 5-formyl-THF [cytosol] + hydroxide [extracellular] -> 5-formyl-THF [extracellular] + hydroxide [cytosol]. MAR07682, encoded by SLC19A1.
- 5-formyl-THF [extracellular] + H2O [cytosol] -> 5-formyl-THF [cytosol] + H2O [extracellular]. 5-Formyltetrahydrofolate Transport via Anion Antiport, encoded by SLC19A1.
- 5-formyl-THF [cytosol] + H2O [extracellular] -> 5-formyl-THF [extracellular] + H2O [cytosol]. 5-Formyltetrahydrofolate Transport via Anion Antiport (reversible), encoded by SLC19A1.

Subsystem: Transport